One subsystem of AGORA2 Acinetobacter baumannii ATCC 19606, a genome-scale metabolic model of Acinetobacter baumannii ATCC 19606, version 2.01: 26 reactions and 33 genes.

- trans-4-hydroxy-L-proline <-> cis-4-Hydroxy-D-proline in the cytosol. trans-4-Hydroxy-L-proline 2-epimerase (EC 5.1.1.8), encoded by DJ41_RS22265. MetaNetX MNXR85052.
- cis-4-Hydroxy-D-proline + O2 -> 1-Pyrroline-4-hydroxy-2-carboxylate + Hydrogen peroxide + H+ in the cytosol. cis-4-Hydroxy-D-proline:oxygen oxidoreductase (deaminating) (EC 1.4.3.3), encoded by DJ41_RS22270. MetaNetX MNXR5468.
- 1-Pyrroline-4-hydroxy-2-carboxylate + H2O + H+ <-> 2,5-Dioxopentanoate + Ammonium in the cytosol. 1-Pyrroline-4-hydroxy-2-carboxylate aminohydrolase (decyclizing) (EC 3.5.4.22), encoded by DJ41_RS22250. MetaNetX MNXR93752.
- 5-Deoxyadenosine + H2O -> 5-deoxyribose + Adenine in the cytosol. 5-deoxyadenosine nuclosidase, no gene assigned.
- N-acetyl-L-glutamate(2-) + ATP -> N-acetyl-L-gamma-glutamyl phosphate(3-) + ADP in the cytosol. acetylglutamate kinase (EC 2.7.2.8), encoded by 575584.3.1189_19_1.peg. MetaNetX MNXR382.
- N(2)-acetyl-L-ornithine + 2-Oxoglutarate <-> 2-acetamido-5-oxopentanoate + L-glutamate in the cytosol. acetylornithine transaminase (EC 2.6.1.11), encoded by 575584.3.53_7.peg or 575584.3.54_7.peg. MetaNetX MNXR30610.
- ATP + L-glutamate -> ADP + L-Glutamate 5-phosphate in the cytosol. glutamate 5-kinase (EC 2.7.2.11), encoded by 575584.3.2338.peg. MetaNetX MNXR32778.
- L-Glutamate 5-phosphate + H+ + NADPH <-> L-Glutamate 5-semialdehyde + NADP+ + phosphate in the cytosol. Glutamate-5-semialdehyde dehydrogenase, reversible (EC 1.2.1.41), encoded by 575584.3.1706.peg. MetaNetX MNXR2454.
- S-Adenosyl-L-methionine + H+ -> S-Adenosylmethioninamine + CO2 in the cytosol. Adenosylmethionine Decarboxylase (EC 4.1.1.50), no gene assigned. Rhea 15984; KEGG R00178; MetaNetX MNXR95455.
- Allophanate + H2O + 3 H+ -> 2 CO2 + 2 Ammonium in the cytosol. allophanate hydrolase (EC 3.5.1.54), encoded by DJ41_RS22085 or (DJ41_RS21995 and DJ41_RS21995). MetaNetX MNXR81667.
- L-arginine + H2O -> L-citrulline + Ammonium in the cytosol. Arginine deiminase (EC 3.5.3.6), no gene assigned. MetaNetX MNXR81722.
- L-arginine + Succinyl-CoA -> CoA + H+ + N2-Succinyl-L-arginine in the cytosol. Arginine succinyltransferase (EC 2.3.1.109), encoded by DJ41_RS11790. MetaNetX MNXR879.
- 2 H2O + 2 H+ + N2-Succinyl-L-arginine -> CO2 + 2 Ammonium + N2-Succinyl-L-ornithine in the cytosol. Succinylarginine dihydrolase (EC 2.6.1.69), encoded by DJ41_RS11800. MetaNetX MNXR84149.
- 2-Oxoglutarate + N2-Succinyl-L-ornithine -> L-glutamate + N2-Succinyl-L-glutamate 5-semialdehyde in the cytosol. Succinylornithine transaminase (EC 2.6.1.81), encoded by DJ41_RS11785 or DJ41_RS20605. MetaNetX MNXR32423.
- H2O + NAD+ + N2-Succinyl-L-glutamate 5-semialdehyde -> 2 H+ + NADH + N2-Succinyl-L-glutamate in the cytosol. Succinylglutamic semialdehyde dehydrogenase (EC 1.2.1.71), encoded by DJ41_RS11795. MetaNetX MNXR4831.
- H2O + N2-Succinyl-L-glutamate -> L-glutamate + Succinate in the cytosol. Succinylglutamate desuccinylase (EC 3.5.1.96), encoded by DJ41_RS11805. MetaNetX MNXR32394.
- ATP + CO2 + Ammonium <-> ADP + Carbamoyl phosphate + 2 H+ in the cytosol. Carbamate kinase (EC 2.7.2.2), no gene assigned. MetaNetX MNXR81878.
- 2-Oxoglutarate + erythro-4-hydroxy-L-glutamate(1-) -> 4-hydroxy-2-oxoglutarate(2-) + L-glutamate in the cytosol. L-Erythro-4-Hydroxyglutamate:2-Oxoglutarate Aminotransferase (EC 2.6.1.1), encoded by DJ41_RS10915 or DJ41_RS08815 or DJ41_RS20090 or DJ41_RS20340 or DJ41_RS14495. MetaNetX MNXR33771.
- 4-hydroxy-2-oxoglutarate(2-) <-> glyoxylate + Pyruvate in the cytosol. 2-dehydro-3-deoxy-phosphogluconate aldolase (EC 4.1.2.14), encoded by DJ41_RS07460 and DJ41_RS07460. MetaNetX MNXR1487.
- 5-Methylthioadenosine + H2O -> 5-Methylthio-D-ribose + Adenine in the cytosol. methylthioadenosine nucleosidase (EC 3.2.2.16), encoded by DJ41_RS09805 and DJ41_RS09805. MetaNetX MNXR3638.
- 2-Oxoglutarate + Ornithine -> L-Glutamate 5-semialdehyde + L-glutamate in the cytosol. ornithine transaminase (EC 2.6.1.13), no gene assigned. MetaNetX MNXR32050.
- NADP+ + L-proline <-> 1-Pyrroline-5-carboxylate + 2 H+ + NADPH in the cytosol. L-ProlineNADP+ 5-oxidoreductase (EC 1.5.1.2), encoded by DJ41_RS06970 or DJ41_RS21465. MetaNetX MNXR7299.
- NAD+ + L-proline -> 1-Pyrroline-5-carboxylate + 2 H+ + NADH in the cytosol. L-ProlineNAD+ 5-Oxidoreductase (EC 1.5.1.2, 1.5.99.8), encoded by DJ41_RS06970 or DJ41_RS21465. Rhea 14108; KEGG R01248; MetaNetX MNXR102303.
- FAD + L-proline -> 1-Pyrroline-5-carboxylate + FADH2 + H+ in the cytosol. Proline Dehydrogenase (EC 1.5.-.-, 1.5.99.8), encoded by DJ41_RS19705. KEGG R10507; MetaNetX MNXR103187.
- trans-4-hydroxy-L-proline + FAD <-> L-1-Pyrroline-3-hydroxy-5-carboxylate + FADH2 + H+ in the cytosol. Proline dehydrogenase (trans-4-Hydroxy-L-proline) (EC 1.5.99.8), encoded by DJ41_RS19705. MetaNetX MNXR85051.
- H2O + 2 H+ + Urea -> CO2 + 2 Ammonium in the cytosol. urease (EC 3.5.1.5), encoded by (DJ41_RS05690 and DJ41_RS05700 and DJ41_RS05695) or (DJ41_RS05715 and DJ41_RS05685 and DJ41_RS05710 and DJ41_RS05705). MetaNetX MNXR84402.

Subsystem: Arginine and proline metabolism